SRR9205804.asm1 (Gibbons-Lab/2021_microbiome_course_data): Xenobiotic tolerance
Organism: an organism or community that the file does not name
11 reactions and 3 genes.
The model file names no subsystems; reactions are grouped by the subsystem or pathway that their identifiers have in BiGG, VMH, KEGG or MetaCyc, so a group may be only a fragment of its pathway.

- H+ + 2 NADPH + 2 4 6 Trinitrotoluene -> 4 Hydroxylamino 2 6 dinitrotoluene + H2O + 2 NADP+ in the cytosol. TNT nitroreductase 4 Hydroxylamino 2 6 dinitrotoluene, encoded by k141_92_153.
- 4 Hydroxylamino 2 6 dinitrotoluene + 2 4 6 trinitrotoluene Meisenheimer dihydride complex -> N N bis 3 5 dinitrotolyl amine + H2O + Nitrite in the cytosol. 2 4 6 dinitrotoluene meisenheimer dihydrideTNT derived hydroxylamines condensation, spontaneous (no gene).
- N N bis 3 5 dinitrotolyl amine [cytosol] + H+ [periplasm] -> N N bis 3 5 dinitrotolyl amine [extracellular space] + H+ [cytosol]. N N bis 3 5 dinitrotolyl  amine extrusion pump, encoded by k141_35_47 and k141_38_71.
- H+ + 2 NADH + 2 4 6 Trinitrotoluene -> 4 Hydroxylamino 2 6 dinitrotoluene + H2O + 2 NAD+ in the cytosol. TNT nitroreductase 4 Hydroxylamino 2 6 dinitrotoluene, encoded by k141_92_153.
- H+ + 2 NADPH + 2 4 6 Trinitrotoluene -> 2 Hydroxylamino 4 6 dinitrotoluene + H2O + 2 NADP+ in the cytosol. TNT nitroreductase 2 Hydroxylamino 4 6 dinitrotoluene, encoded by k141_92_153.
- 2 Hydroxylamino 4 6 dinitrotoluene + 2 4 6 trinitrotoluene Meisenheimer dihydride complex -> N 2 methyl 3 5 dinitrophenyl 4 methyl 3 5 dinitroaniline + H2O + Nitrite in the cytosol. 2 4 6 dinitrotoluene meisenheimer dihydrideTNT derived hydroxylamines condensation, spontaneous (no gene).
- N 2 methyl 3 5 dinitrophenyl 4 methyl 3 5 dinitroaniline [cytosol] + H+ [periplasm] -> N 2 methyl 3 5 dinitrophenyl 4 methyl 3 5 dinitroaniline [extracellular space] + H+ [cytosol]. N  2 methyl 3 5 dinitrophenyl  4 methyl 3 5 dinitroaniline extrusion pump, encoded by k141_35_47 and k141_38_71.
- H+ + 2 NADH + 2 4 6 Trinitrotoluene -> 2 Hydroxylamino 4 6 dinitrotoluene + H2O + 2 NAD+ in the cytosol. TNT nitroreductase 2 Hydroxylamino 4 6 dinitrotoluene, encoded by k141_92_153.
- H+ + NADPH + 2 2 4 6 Trinitrotoluene -> NADP+ + 2 2 4 6 Trinitrotoluene Meisenheimer monohydride complex in the cytosol. TNT nitroreductase Meisenheimer monohydride complex forming, no gene assigned.
- H+ + NADPH + 2 2 4 6 Trinitrotoluene Meisenheimer monohydride complex -> NADP+ + 2 2 4 6 trinitrotoluene Meisenheimer dihydride complex in the cytosol. TNT nitroreductase Meisenheimer dihydride complex forming, no gene assigned.
- H+ [periplasm] + 2 4 6 Trinitrotoluene [cytosol] -> H+ [cytosol] + 2 4 6 Trinitrotoluene [extracellular space]. 2 4 6 trinitrotoluene extrusion pump, encoded by k141_35_47 and k141_38_71.